EMBL GEMs Pseudomonas stutzeri 28a24, a genome-scale metabolic model of Pseudomonas stutzeri 28a24: subsystems with one or two reactions
The model file names no subsystems; reactions are grouped by the subsystem or pathway that their identifiers have in BiGG, VMH, KEGG or MetaCyc, so a group may be only a fragment of its pathway.

Benzoate degradation
1. 3-oxoadipyl-CoA thiolase (3OXCOAT), EC 2.3.1.174
   Coenzyme A + 3-Oxoadipyl-CoA -> Acetyl-CoA + Succinyl-CoA  (cytosol)
   Genes: WP_025241664.1 or WP_025241672.1

Urea cycle and metabolism of amino groups
1. 4-Aminobutyraldehyde:NAD+ oxidoreductase (4ABUTD), EC 1.2.1.3
   4-Aminobutanal + H2O + Nicotinamide adenine dinucleotide phosphate -> 4-Aminobutanoate + 2 H+ + Nicotinamide adenine dinucleotide phosphate - reduced  (cytosol)
   Genes: WP_025240895.1

Aminosugars metabolism
1. Phosphoacetylglucosamine mutase (ACGAMPM), EC 5.4.2.3
   N-Acetyl-D-glucosamine 6-phosphate <-> N-Acetyl-D-glucosamine 1-phosphate  (cytosol)

Purine synthesis
1. Adenosine kinase (ADNK4)
   Adenosine + DGTP -> AMP + DGDP + H+  (cytosol)

Thiamine metabolism
1. 4 amino 5 hydroxymethyl 2 methylpyrimidine synthetase (AHMMPS)
   5-amino-1-(5-phospho-D-ribosyl)imidazole + 2 H+ -> 4-Amino-5-hydroxymethyl-2-methylpyrimidine + Glycolaldehyde + Phosphate  (cytosol)

IMP Biosynthesis
1. Phosphoribosylaminoimidazole carboxylase (AIRCr), EC 4.1.1.21
   5-amino-1-(5-phospho-D-ribosyl)imidazole + CO2 <-> 5-amino-1-(5-phospho-D-ribosyl)imidazole-4-carboxylate + H+  (cytosol)
   Genes: WP_025243551.1 and WP_025243552.1

Glycerolipid metabolism
1. Alcohol dehydrogenase  glycerol  NADP (ALCD19y), EC 1.1.1.72
   D-Glyceraldehyde + H+ + Nicotinamide adenine dinucleotide phosphate - reduced -> Glycerol + Nicotinamide adenine dinucleotide phosphate  (cytosol)
   Genes: WP_025239809.1
2. D-Glyceraldehyde dehydrogenase (GLYALDDr), EC 1.2.1.3
   D-Glyceraldehyde + H2O + Nicotinamide adenine dinucleotide -> (R)-Glycerate + 2 H+ + Nicotinamide adenine dinucleotide - reduced  (cytosol)
   Genes: WP_025240895.1 or WP_025241912.1

Redox Metabolism
1. Peroxidase (multiple substrates) (PRDX), EC 1.11.1.7
   Hydrogen peroxide + Methanol -> Formaldehyde + 2 H2O  (cytosol)
   Genes: WP_025242472.1
2. Aldehyde dehydrogenase  formaldehyde  NAD (ALDD1), EC 1.2.1.46
   Formaldehyde + H2O + Nicotinamide adenine dinucleotide -> Formate + 2 H+ + Nicotinamide adenine dinucleotide - reduced  (cytosol)
   Genes: WP_025241912.1 or WP_025242594.1

ATP-driven transport
1. L-arginine transport via ABC system (ARGabc), EC 3.6.3.21
   ATP [cytosol] + H2O [cytosol] + L-Arginine [extracellular space] -> ADP [cytosol] + L-Arginine [cytosol] + H+ [cytosol] + Phosphate [cytosol]
   Genes: WP_025239938.1 and WP_025239939.1 and WP_025239942.1

Glycine, serine and threonine metabolism
1. Betaine-aldehyde dehydrogenase (BETALDHx), EC 1.2.1.8
   Betaine aldehyde + H2O + Nicotinamide adenine dinucleotide -> Glycine betaine + 2 H+ + Nicotinamide adenine dinucleotide - reduced  (cytosol)
   Genes: WP_025240394.1 or WP_025241912.1
2. SER AL (SER_AL), EC 4.3.1.19
   L-Serine -> H+ + Pyruvate + Ammonia  (cytosol)
   Genes: WP_025240059.1

Alternate Carbon and Nitrogen source, Amines and Polyamines Metabolism
1. Betaine-aldehyde dehydrogenase (BETALDHy), EC 1.2.1.8
   Betaine aldehyde + H2O + Nicotinamide adenine dinucleotide phosphate -> Glycine betaine + 2 H+ + Nicotinamide adenine dinucleotide phosphate - reduced  (cytosol)
   Genes: WP_025240394.1 or WP_025241912.1
2. CHOLINE-SULFATASE-RXN (CHOLSH), EC 3.1.6.6
   H2O + Choline sulfate -> Choline + H+ + Sulfate  (cytosol)
   Genes: WP_025240391.1

Cellulose Metabolism
1. Cellobiose phosphorylase (CEPA), EC 2.4.1.20
   Phosphate + Cellobiose <-> D-Glucose 1-phosphate + D-Glucose  (cytosol)
   Genes: WP_025242502.1

Transport, ABC system
1. Choline sulfate ABC transporter (CHOLSabc)
   ATP [cytosol] + H2O [cytosol] + Choline sulfate [periplasm] -> ADP [cytosol] + H+ [cytosol] + Phosphate [cytosol] + Choline sulfate [cytosol]

Pyrimidine metabolism
1. DCTP deaminase (DCTPD2), EC 3.5.4.13
   CTP + H+ + H2O -> Ammonium + UTP  (cytosol)
   Genes: WP_025240794.1
2. Nucleoside-triphosphatase (UTP) (NTP7), EC 3.6.1.5
   H2O + UTP -> H+ + Phosphate + UDP  (cytosol)
   Genes: WP_025240957.1

Tetrahydrobiopterin
1. 6,7-dihydropteridine reductase (DHPR), EC 1.5.1.34
   H+ + Nicotinamide adenine dinucleotide - reduced + 6,7-Dihydrobiopterin -> Nicotinamide adenine dinucleotide + Tetrahydrobiopterin  (cytosol)

Methane metabolism
1. Formate dehydrogenase (FDH), EC 1.2.1.2
   Formate + Nicotinamide adenine dinucleotide -> CO2 + Nicotinamide adenine dinucleotide - reduced  (cytosol)
   Genes: (WP_025241876.1 and WP_025241877.1 and WP_025241878.1) or (WP_025243566.1 and WP_025243567.1 and WP_025243568.1 and WP_038623194.1)

Wood Ljungadhl Pathway
1. Formate Dehydrogenase(Ferredoxin dependent) (FDH7)
   CO2 + H+ + Ferredoxin (reduced form 4:2) -> Formate + Ferredoxin (oxidized form 4:2)  (cytosol)
   Genes: WP_025242570.1

Energy Metabolism
1. Quinon:iron(III) oxidoreductase (FERIRDe)
   2 Fe3+ [extracellular space] + Ubiquinol [cytosol] -> 2 Fe2+ [extracellular space] + 2 H+ [extracellular space] + Ubiquinone [cytosol]
2. NADH dehydrogenase (NADHDH)
   3 H+ [cytosol] + Nicotinamide adenine dinucleotide - reduced [cytosol] + Ubiquinone [cytosol] -> Nicotinamide adenine dinucleotide [cytosol] + 2 H+ [extracellular space] + Ubiquinol [cytosol]
   Genes: WP_025240036.1

Photosynthesis
1. Ferredoxin---NADP+ reductase (FNOR), EC 1.18.1.2
   H+ + Nicotinamide adenine dinucleotide phosphate + 2 Reduced ferredoxin <-> Nicotinamide adenine dinucleotide phosphate - reduced + 2 Oxidized ferredoxin  (cytosol)

Central Metabolism
1. Glycerol-3-phosphate dehydrogenase (FAD) (G3PD), EC 1.1.99.5
   Flavin adenine dinucleotide oxidized + Glycerol 3-phosphate -> Dihydroxyacetone phosphate + Flavin adenine dinucleotide reduced  (cytosol)
   Genes: WP_025243259.1 or WP_051517564.1
2. 3-oxoacid CoA-transferase (Succinyl-CoA: acetoacetate) (OCOAT1), EC 2.8.3.5
   Acetoacetate + Succinyl-CoA -> Acetoacetyl-CoA + Succinate  (cytosol)
   Genes: WP_025241665.1 or WP_025241666.1 or (WP_025241665.1 and WP_025241666.1) or (WP_025241725.1 and WP_025241726.1)

Membrane Metabolism
1. GGLUCT2
   5 L Glutamyl L alanine -> L-Alanine + 5-Oxoproline  (cytosol)

Galactose metabolism
1. Beta-glucuronidase (tryptophanyl) (GLCAASE3)
   H2O + Tryptophanyl-beta-D-glucuronide -> D-Glucuronate + H+ + L-Tryptophan  (cytosol)
2. Glucuronosyltransferase (tryptophanyl) (GLCURT)
   L-Tryptophan + UDP-D-glucuronate <-> UDP + Tryptophanyl-beta-D-glucuronide  (cytosol)

Glutathione metabolism
1. Glutathione peridoxase (GTHPi), EC 1.11.1.9
   2 Reduced glutathione + Hydrogen peroxide -> Oxidized glutathione + 2 H2O  (cytosol)
   Genes: WP_025240653.1 or WP_025241180.1 or WP_025242349.1
2. 5-Oxoproline amidohydrolase (ATP-hydrolysing) (ir) (OPAH), EC 3.5.2.9
   ATP + 2 H2O + 5-Oxoproline -> ADP + L-Glutamate + H+ + Phosphate  (cytosol)

Butanoate metabolism
1. HCO3 equilibration reaction (HCO3E), EC 4.2.1.1
   CO2 + H2O <-> H+ + Bicarbonate  (cytosol)
   Genes: WP_025239840.1 or WP_025242826.1 (can also be spontaneous)

Terpenoid backbone biosynthesis
1. Hydroxymethylglutaryl-CoA lyase (HMGL), EC 4.1.3.4
   Hydroxymethylglutaryl CoA -> Acetoacetate + Acetyl-CoA  (cytosol)
   Genes: WP_025241626.1 or WP_025241727.1 or WP_025242320.1

Channel-type facilitator
1. Potassium transport out via proton antiport (Kt3r)
   Potassium [cytosol] + H+ [extracellular space] -> H+ [cytosol] + Potassium [extracellular space]
   Genes: WP_025240910.1 or WP_025240911.1 or WP_025240912.1 or WP_025240914.1 or WP_025240915.1

Starch and sucrose metabolism
1. Alpha glucosidase (MALT), EC 3.2.1.20
   H2O + Maltose -> 2 D-Glucose  (cytosol)
   Genes: WP_025240153.1

Polyprenyl Metabolism
1. 2C-methyl-D-erythritol 2,4 cyclodiphosphate dehydratase (MECDPDH)
   2-C-methyl-D-erythritol 2,4-cyclodiphosphate + H+ -> 1-hydroxy-2-methyl-2-(E)-butenyl 4-diphosphate + H2O  (cytosol)
   Genes: WP_025242605.1

Inositol Metabolism
1. Methylmalonate-semialdehyde dehydrogenase (malonic semialdehyde) (MMSAD3), EC 1.2.1.27
   Coenzyme A + Malonate semialdehyde + Nicotinamide adenine dinucleotide -> Acetyl-CoA + CO2 + Nicotinamide adenine dinucleotide - reduced  (cytosol)
   Genes: WP_025240157.1

Propanoate metabolism
1. (S)-Methylmalonate semialdehyde:NAD+ oxidoreductase (CoA-propanoylating) (MMTSAO), EC 1.2.1.27
   Coenzyme A + Nicotinamide adenine dinucleotide + (S)-Methylmalonate semialdehyde -> CO2 + Nicotinamide adenine dinucleotide - reduced + Propanoyl-CoA  (cytosol)
   Genes: WP_025240157.1 or WP_025241753.1

Membrane bioenergetics
1. NADH dehydrogenase  Menaquinone 7  no proton (NADH4)
   H+ + Nicotinamide adenine dinucleotide - reduced + Menaquinone 7 -> Nicotinamide adenine dinucleotide + Menaquinol 7  (cytosol)
   Genes: WP_025243547.1
2. Nitrate reductase (NTR3B)
   2 H+ [cytosol] + Nitrate [cytosol] + Menaquinol 7 [cytosol] -> H2O [cytosol] + Nitrite [cytosol] + 2 H+ [extracellular space] + Menaquinone 7 [cytosol]

NAD Metabolism
1. Nicotinate-mononucleotide adenylyltransferase (NADS2), EC 6.3.5.1
   ATP + Deamino-NAD+ + L-Glutamine + H2O -> AMP + L-Glutamate + H+ + Nicotinamide adenine dinucleotide + Diphosphate  (cytosol)
   Genes: WP_025241334.1
2. Nicotinamide ribonucleotide phosphohydrolase (NMNHYD), EC 3.1.3.5
   H2O + NMN -> Phosphate + N Ribosylnicotinamide C11H15N2O5  (cytosol)

Other
1. Ammomnium proton dissociation (NH3c)
   H+ + Ammonia <-> Ammonium  (cytosol)
   Genes: none (spontaneous)

Biomass and maintenance functions
1. Nucleoside-triphosphatase (ATP) (NTP1), EC 3.6.4.9
   ATP + H2O -> ADP + H+ + Phosphate  (cytosol)
   Genes: WP_025240581.1 or WP_025240957.1 or WP_025243234.1 or WP_038622820.1
2. ATP maintenance requirement (ATPM), EC 3.6.1.15, 3.6.1.3, 3.6.1.5
   ATP + H2O -> ADP + H+ + Phosphate  (cytosol)
   Genes: none (spontaneous)

Amino Acid Metabolism
1. Ornithine transacetylase (ORNTAC), EC 2.3.1.35
   N2-Acetyl-L-ornithine + L-Glutamate <-> N-Acetyl-L-glutamate + Ornithine  (cytosol)
   Genes: WP_025242783.1
2. Phosphoserine:homoserine phosphotransferase (STPT1)
   L-Homoserine + O-Phospho-L-serine -> O-Phospho-L-homoserine + L-Serine  (cytosol)
   Genes: WP_025243562.1

Aromatic Acid Breakdown
1. Phenylacetic acid transport via outer membrane porin (PACt1)
   Phenylacetic acid [extracellular space] <-> Phenylacetic acid [periplasm]
   Genes: WP_025241735.1 or WP_025242647.1 or WP_038622959.1

Gluconeogenesis
1. Pyruvate dehydrogenase (lipoamide) (PDHa), EC 1.2.4.1
   H+ + Pyruvate + Lipoamide -> CO2 + S-Acetyldihydrolipoamide  (cytosol)
   Genes: WP_025243284.1
2. Pyruvate dehydrogenase (dihydrolipoamide) reversible (PDHbr), EC 2.3.1.12
   Coenzyme A + S-Acetyldihydrolipoamide <-> Acetyl-CoA + Dihydrolipoamide  (cytosol)
   Genes: WP_025243285.1

Homogentisate Pathway
1. L-Phenylalanine,tetrahydrobiopterin:oxygen oxidoreductase (4-hydroxylating) Phenylalanine, tyrosine and tryptophan biosynthesis EC:1.14.16.1 (PHETHPTOX)
   O2 + L-Phenylalanine + Tetrahydrobiopterin -> H2O + L-Tyrosine + 6,7-Dihydrobiopterin  (cytosol)
   Genes: WP_025240485.1

Respiration
1. Polyphosphate kinase (PPK2r)
   ATP + Diphosphate -> ADP + Inorganic triphosphate  (cytosol)
   Genes: WP_025240201.1 or WP_025241246.1
2. Polyphosphate kinase (PPKr)
   ATP + Phosphate -> ADP + Diphosphate  (cytosol)
   Genes: WP_025241246.1

Nucleotides
1. Sulfate adenylyltransferase (SADT), EC 2.7.7.4
   ATP + H+ + Sulfate -> Adenosine 5'-phosphosulfate + Diphosphate  (cytosol)
   Genes: WP_025242904.1 and WP_025242905.1

Glycogen and sucrose metabolism
1. Sucrose phosphate synthase (SPS), EC 2.4.1.14
   D-Fructose 6-phosphate + UDPglucose -> H+ + Sucrose 6-phosphate + UDP  (cytosol)
   Genes: WP_025240861.1

Alanine, aspartate and glutamate metabolism
1. Serine-pyruvate aminotransferase (SPTc), EC 2.6.1.51
   Pyruvate + L-Serine <-> L-Alanine + Hydroxypyruvate  (cytosol)
   Genes: WP_025240731.1 or WP_025241763.1

Oxidoreduction of electron transfer metabolites
1. Succinyl-coA reductase (NADPH) (SSCOARy), EC 1.2.1.76
   H+ + Nicotinamide adenine dinucleotide phosphate - reduced + Succinyl-CoA <-> Coenzyme A + Nicotinamide adenine dinucleotide phosphate + Succinic semialdehyde  (cytosol)
   Genes: WP_025239772.1

SUCC transport
1. Succinate transport via ABC system (SUCCabc)
   ATP [cytosol] + H2O [cytosol] + Succinate [extracellular space] -> ADP [cytosol] + H+ [cytosol] + Phosphate [cytosol] + Succinate [cytosol]
   Genes: WP_025242023.1

Lipopolysaccharide biosynthesis
1. DTDP-4-dehydrorhamnose reductase (TDPDRRr), EC 1.1.1.133
   DTDP-L-rhamnose + Nicotinamide adenine dinucleotide phosphate <-> DTDP-4-dehydro-6-deoxy-L-mannose + H+ + Nicotinamide adenine dinucleotide phosphate - reduced  (cytosol)
   Genes: WP_025242866.1

Cofactor and Prosthetic Group Metabolism
1. Hydrogen peroxide reductase (thioredoxin) (THIORDXi), EC 1.11.1.16
   Hydrogen peroxide + Reduced thioredoxin -> 2 H2O + Oxidized thioredoxin  (cytosol)
   Genes: (WP_019341284.1 and WP_025241080.1) or (WP_025241039.1 and WP_025241080.1) or (WP_025241080.1 and WP_025243147.1)

Tryptophan metabolism
1. Tryptophan transaminase (TRPTA), EC 2.6.1.27
   2-Oxoglutarate + L-Tryptophan <-> L-Glutamate + Indolepyruvate  (cytosol)
   Genes: WP_025241628.1 or WP_025242409.1

UREA CYCLE
1. Urease (UREA), EC 3.5.1.5
   2 H+ + H2O + Urea -> CO2 + 2 Ammonium  (cytosol)
   Genes: (WP_025243177.1 and WP_025243179.1 and WP_025243180.1) or (WP_025243176.1 and WP_025243177.1 and WP_025243179.1 and WP_025243180.1 and WP_025243190.1 and WP_025243191.1 and WP_025243192.1)